One subsystem of pseudomodel (karthik1290/Metrec), a genome-scale metabolic model of Pseudomonas aeruginosa PAO1: 14 reactions and 17 genes.

1. Arginyl-tRNA synthetase, EC 6.1.1.19
   ATP + L-Arginine + tRNA(Arg) → AMP + Diphosphate + L-Arginyl-tRNA(Arg)  (cytoplasm or cytosol)
   Genes: argS

2. Cysteinyl-tRNA synthetase, EC 6.1.1.16
   ATP + L-Cysteine + tRNA(Cys) → AMP + Diphosphate + L-Cysteinyl-tRNA(Cys)  (cytoplasm or cytosol)
   Genes: cysS

3. Glycyl-tRNA synthetase, EC 6.1.1.14
   ATP + Glycine + tRNA(Gly) → AMP + Diphosphate + Glycyl-tRNA(Gly)  (cytoplasm or cytosol)
   Genes: glyS or glyQ

4. Isoleucyl-tRNA synthetase, EC 6.1.1.5
   ATP + L-Isoleucine + tRNA(Ile) → AMP + Diphosphate + L-Isoleucyl-tRNA(Ile)  (cytoplasm or cytosol)
   Genes: ileS

5. Leucyl-tRNA synthetase, EC 6.1.1.4
   ATP + L-Leucine + tRNA(Leu) ⇌ AMP + Diphosphate + L-Leucyl-tRNA(Leu)  (cytoplasm or cytosol)
   Genes: leuS

6. Lysyl-tRNA synthetase, EC 6.1.1.6
   ATP + L-Lysine + tRNA(Lys) → AMP + Diphosphate + L-Lysine-tRNA (Lys)  (cytoplasm or cytosol)
   Genes: lysS

7. Methionyl-tRNA synthetase, EC 6.1.1.10
   ATP + L-Methionine + tRNA(Met) → AMP + Diphosphate + L-Methionyl-tRNA (Met)  (cytoplasm or cytosol)
   Genes: metG

8. Phenylalanyl-tRNA synthetase, EC 6.1.1.20
   ATP + L-Phenylalanine + tRNA(Phe) → AMP + Diphosphate + L-Phenylalanyl-tRNA(Phe)  (cytoplasm or cytosol)
   Genes: pheS or pheT

9. Prolyl-tRNA synthetase, EC 6.1.1.15
   ATP + L-Proline + tRNA(Pro) → AMP + Diphosphate + L-Prolyl-tRNA(Pro)  (cytoplasm or cytosol)
   Genes: proS

10. Seryl-tRNA synthetase, EC 6.1.1.11
   ATP + L-Serine + tRNA(Ser) → AMP + Diphosphate + L-Seryl-tRNA(Ser)  (cytoplasm or cytosol)
   Genes: serS

11. Threonyl-tRNA synthetase, EC 6.1.1.3
   ATP + L-Threonine + tRNA(Thr) → AMP + Diphosphate + L-Threonyl-tRNA(Thr)  (cytoplasm or cytosol)
   Genes: thrS

12. Tryptophanyl-tRNA synthetase, EC 6.1.1.2
   ATP + L-Tryptophan + tRNA(Trp) → AMP + Diphosphate + L-Tryptophanyl-tRNA(Trp)  (cytoplasm or cytosol)
   Genes: trpS

13. Tyrosyl-tRNA synthetase, EC 6.1.1.1
   ATP + L-Tyrosine + tRNA(Tyr) → AMP + Diphosphate + L-Tyrosyl-tRNA(Tyr)  (cytoplasm or cytosol)
   Genes: tyrS or tyrZ

14. Valyl-tRNA synthetase, EC 6.1.1.9
   ATP + L-Valine + tRNA(Val) → AMP + Diphosphate + L-Valyl-tRNA(Val)  (cytoplasm or cytosol)
   Genes: valS

Genes: argS, cysS, glyS, glyQ, ileS, leuS, lysS, metG, pheS, pheT, proS, serS, thrS, trpS, tyrS, tyrZ, valS

Subsystem: Aminoacyl-tRNA biosynthesis